A KEGG organism pathway
Organism: Mycobacterium avium subsp. paratuberculosis E93 (Prokaryotes > Bacteria > Actinomycetota > Mycobacterium)
Genes are placed on KEGG's reference pathway by orthology. The organism may not use every step.

Reactions
E-Phenylitaconyl-CoA => (2S)-[(R)-Hydroxy(phenyl)methyl]succinyl-CoA. E-Phenylitaconyl-CoA + H2O <=> (2S)-[(R)-Hydroxy(phenyl)methyl]succinyl-CoA (R05599, EC 4.2.1.180). Catalysed by (E)-benzylidenesuccinyl-CoA hydratase: RE97_10740.
3-Chloro-2-methyldienelactone => 3-Chloro-2-methylmaleylacetate. 3-Chloro-2-methyldienelactone + H2O <=> 3-Chloro-2-methylmaleylacetate (R09220, EC 3.1.1.45). Catalysed by carboxymethylenebutenolidase: RE97_04610, RE97_10100.
2-Chloro-5-methyl-cis-dienelactone => 2-Chloro-5-methylmaleylacetate. 2-Chloro-5-methyl-cis-dienelactone + H2O <=> 2-Chloro-5-methylmaleylacetate (R09222, EC 3.1.1.45). Catalysed by carboxymethylenebutenolidase: RE97_04610, RE97_10100.

This pathway is Toluene degradation - Mycobacterium avium subsp. paratuberculosis E93.
KEGG pathway mavu00623
Class: Metabolism > Xenobiotics biodegradation and metabolism
